Alanine and Aspartate Metabolism in Parasutterella excrementihominis YIT 11859
Subsystem of EMBL GEMs Parasutterella excrementihominis YIT 11859, a genome-scale metabolic model of Parasutterella excrementihominis YIT 11859. It holds 10 reactions and 16 genes.
The model file names no subsystems; reactions are grouped by the subsystem or pathway that their identifiers have in BiGG, VMH, KEGG or MetaCyc, so a group may be only a fragment of its pathway.

- L-Alanine ⇌ D-Alanine in the cytosol. Alanine racemase (EC 5.1.1.1), encoded by alr [WP_008811776_1].
- D-Alanine + Flavin adenine dinucleotide oxidized + H2O → Flavin adenine dinucleotide reduced + Ammonium + Pyruvate in the cytosol. D-Amino acid dehydrogenase (EC 1.4.99.1), encoded by HMPREF9439_RS02465 [WP_008863579_1].
- 2-Oxoglutarate + L-Alanine ⇌ L-Glutamate + Pyruvate in the cytosol. L-alanine transaminase (EC 2.6.1.2), encoded by pdxR [WP_008864526_1] or WP_087942010.1.
- 2-Oxoglutarate + L-Aspartate ⇌ L-Glutamate + Oxaloacetate in the cytosol. Aspartate transaminase (EC 2.6.1.1), encoded by HMPREF9439_RS04035 [WP_021867749_1].
- 4-Phospho-L-aspartate + H+ + Nicotinamide adenine dinucleotide phosphate - reduced → L-Aspartate 4-semialdehyde + Nicotinamide adenine dinucleotide phosphate + Phosphate in the cytosol. Aspartate semialdehyde dehydrogenase  irreversible (EC 1.2.1.11), encoded by WP_008864794.1.
- L-Asparagine + H2O → L-Aspartate + Ammonium in the periplasm. L-asparaginase (EC 3.5.1.38), encoded by ansB [WP_008810825_1] or HMPREF9439_RS02590 [WP_008863599_1].
- L-Asparagine + H2O → L-Aspartate + Ammonium in the cytosol. L-asparaginase (EC 3.5.1.38), encoded by ansB [WP_008810825_1] or HMPREF9439_RS02590 [WP_008863599_1] or HMPREF9439_RS10035 [WP_008864770_1].
- L-Aspartate + ATP + Ammonium → AMP + L-Asparagine + H+ + Diphosphate in the cytosol. Asparagine synthetase (EC 6.3.1.1), encoded by HMPREF9439_RS02590 [WP_008863599_1].
- L-Aspartate + H2O + O2 → Hydrogen peroxide + Ammonium + Oxaloacetate in the cytosol. L-aspartate oxidase (EC 1.4.3.2), encoded by HMPREF9439_RS04135 [WP_008863834_1].
- L-Aspartate → Fumarate + Ammonium in the cytosol. L-aspartase (EC 4.3.1.1), encoded by HMPREF9439_RS03850 [WP_008811350_1] or HMPREF9439_RS02450 [WP_008863577_1] or HMPREF9439_RS02545 [WP_008863587_1] or HMPREF9439_RS03910 [WP_008863785_1] or HMPREF9439_RS06810 [WP_008864281_1] or HMPREF9439_RS09870 [WP_008864739_1].